One subsystem of 1261064.4 (emmamglass/Gardnerella_Pangenome), a genome-scale metabolic model of Gardnerella vaginalis JCP8066: 8 reactions and 10 genes.
The model file names no subsystems; reactions are grouped by the subsystem or pathway that their identifiers have in BiGG, VMH, KEGG or MetaCyc, so a group may be only a fragment of its pathway.
The model names genes by KEGG entries, such as vei:Veis_0353. These are probably homologs, not this organism's own genes.

1. 2-phenylacetamide amidohydrolase, EC 3.5.1.4
   2-Phenylacetamide + H2O + H+ <-> PACT + NH3  (cytosol)
   Genes: vei:Veis_0353 or lagg:B0E33_10030

2. Phenylacetate-Coa Ligase, EC 6.2.1.30
   ATP + CoA + PACT -> Phenylacetyl-CoA + PPi + AMP + 2 H+  (cytosol)
   Genes: dwd:DSCW_47150 or dalk:DSCA_28400

3. Phenylalanine Transaminase, EC 2.6.1.1, 2.6.1.5, 2.6.1.57
   L-Glutamate + Phenylpyruvate <-> 2-Oxoglutarate + L-Phenylalanine  (cytosol)
   Genes: gvg:HMPREF0421_21299 or gvg:HMPREF0421_20325

4. N-Benzoylglycine amidohydrolase, EC 3.5.1.32
   Hippurate + H2O <-> Glycine + Benzoate  (cytosol)
   Genes: bstg:WT74_21855

5. trans-Cinnamate,NADH:oxygen oxidoreductase (2,3-hydroxylating), EC 1.14.12.19
   (E)-Cinnamate + NADH + O2 + H+ -> cis-3-(3-Carboxyethenyl)-3,5-cyclohexadiene-1,2-diol + NAD  (cytosol)
   Genes: soh:D1869_14870

6. 3-phenylpropanoate,NADH:oxygen oxidoreductase (2,3-hydroxylating), EC 1.14.12.19
   Phenylpropanoate + NADH + O2 + H+ -> cis-3-(3-carboxyethyl)-3,5-cyclohexadiene-1,2-diol + NAD  (cytosol)
   Genes: soh:D1869_14870

7. Phenylpyruvate keto-enol-isomerase, EC 5.3.2.1
   Phenylpyruvate <-> enol-Phenylpyruvate  (cytosol)
   Genes: tee:Tel_09965

8. Acetaldehyde Dehydrogenase (Acetylating), EC 1.2.1.10
   NAD + CoA + Acetaldehyde <-> NADH + Acetyl-CoA + H+  (cytosol)
   Genes: gvh:HMPREF9231_0240

Subsystem: Phenylalanine metabolism